L-phenylalanine degradation VI (Stickland reaction) in an organism or community that the file does not name
Subsystem of 374_genome (pavan-kumar-s/community_modelling), a genome-scale metabolic model of an organism or community that the file does not name. It holds 3 reactions and 2 genes.

1. L-Tryptophan:2-oxoglutarate aminotransferase (rxn00483_c0), EC 2.6.1.1, 2.6.1.57, 2.6.1.27
   2-Oxoglutarate + L-Tryptophan <-> L-Glutamate + Indolepyruvate  (cytosol)
   Genes: NODE_1_327083_328207

2. L-Phenylalanine:2-oxoglutarate aminotransferase (rxn00493_c0), EC 2.6.1.57
   2-Oxoglutarate + L-Phenylalanine <-> L-Glutamate + Phenylpyruvate  (cytosol)
   Genes: NODE_1_327083_328207 or NODE_2_317355_316198

3. 5-Hydroxy-L-tryptophan:2-oxoglutarate aminotransferase (rxn01947_c0), EC 2.6.1.1, 2.6.1.57, 2.6.1.27
   2-Oxoglutarate + 5-Hydroxy-L-tryptophan <-> L-Glutamate + 5-Hydroxyindolepyruvate  (cytosol)
   Genes: NODE_1_327083_328207

Genes: NODE_1_327083_328207, NODE_2_317355_316198